One subsystem of AGORA2 Enterococcus faecalis B939, a genome-scale metabolic model of Enterococcus faecalis B939, version 2.01: 30 reactions and 36 genes.

reaction | equation | compartment | EC | gene rule | PMID
6-phospho-beta-glucosidase | H2O + Salicin 6-phosphate -> 2-(Hydroxymethyl)phenol + D-Glucose 6-phosphate | cytosol | 3.2.1.86 | SC3_RS11780 or SC3_RS17845 or SC3_RS07080 or SC3_RS07085 or SC3_RS13530 or SC3_RS07175 or SC3_RS12605 | -
alpha-D-Glucose 6-phosphate ketol-isomerase | D-Glucose 6-phosphate <-> beta-D-glucose 6-phosphate | cytosol | 5.3.1.9 | SC3_RS12630 | -
beta-D-Glucose 6-phosphate ketol-isomerase | beta-D-glucose 6-phosphate <-> D-Fructose 6-phosphate | cytosol | 5.3.1.9 | SC3_RS12630 | -
Phosphofructokinase | ATP + D-Fructose 6-phosphate -> ADP + D-Fructose 1,6-bisphosphate + H+ | cytosol | 2.7.1.11 | 1157367.3.996_22.peg | -
Fructose-Bisphosphate Aldolase | D-Fructose 1,6-bisphosphate <-> Dihydroxyacetone phosphate + Glyceraldehyde 3-phosphate | cytosol | 4.1.2.13 | 1157367.3.1113_5.peg | -
Triose-Phosphate Isomerase | Dihydroxyacetone phosphate <-> Glyceraldehyde 3-phosphate | cytosol | 5.3.1.1 | 1157367.3.1867_45.peg | -
Glyceraldehyde-3-Phosphate Dehydrogenase | Glyceraldehyde 3-phosphate + NAD+ + phosphate <-> 3-Phospho-D-glyceroyl phosphate + H+ + NADH | cytosol | 1.2.1.12, 1.2.1.59 | - | -
Phosphoglycerate Kinase | 3-Phospho-D-glycerate + ATP <-> 3-Phospho-D-glyceroyl phosphate + ADP | cytosol | 2.7.2.3 | 1157367.3.1868_30.peg | -
Fructose-Bisphosphatase | D-Fructose 1,6-bisphosphate + H2O -> D-Fructose 6-phosphate + phosphate | cytosol | 3.1.3.11 | 1157367.3.1436_9.peg | -
Glucose-6-Phosphate Isomerase | D-Glucose 6-phosphate <-> D-Fructose 6-phosphate | cytosol | 5.3.1.9 | 1157367.3.1353_27.peg or 1157367.3.1422_27.peg | -
phosphoglucomutase | beta D-Glucose 1-phosphate <-> beta-D-glucose 6-phosphate | cytosol | 5.4.2.2 | SC3_RS10295 or SC3_RS06375 | -
Phosphoglucomutase | D-Glucose 1-phosphate <-> D-Glucose 6-phosphate | cytosol | 5.4.2.2, 5.4.2.5, 5.4.2.8 | - | -
Salicin 6 phosphate glucohydrolase | H2O + Salicin 6-phosphate -> 2-(Hydroxymethyl)phenol + beta-D-glucose 6-phosphate | cytosol | 3.2.1.86 | SC3_RS12605 or SC3_RS07080 or SC3_RS17845 or SC3_RS11780 or SC3_RS07175 or SC3_RS13530 or SC3_RS07085 | -
Arbutin 6-phosphate glucohydrolase | Arbutin 6-phosphate + H2O -> D-Glucose 6-phosphate + Hydroquinone | cytosol | 3.2.1.86 | SC3_RS12605 or SC3_RS07085 or SC3_RS13530 or SC3_RS07175 or SC3_RS17845 or SC3_RS11780 or SC3_RS07080 | -
Arbutin 6-phosphate glucohydrolase | Arbutin 6-phosphate + H2O -> beta-D-glucose 6-phosphate + Hydroquinone | cytosol | 3.2.1.86 | SC3_RS12605 or SC3_RS07175 or SC3_RS13530 or SC3_RS07085 or SC3_RS07080 or SC3_RS17845 or SC3_RS11780 | -
Acetyl Coenzyme A Synthetase | Acetate + ATP + CoA -> Acetyl-CoA + AMP + Diphosphate | cytosol | 6.2.1.1 | - | -
pyruvate dehydrogenase (dihydrolipoamide) reversible | S-Acetyldihydrolipoamide + CoA <-> Acetyl-CoA + dihydrolipoamide | cytosol | 2.3.1.12 | SC3_RS12330 | -
pyruvate dehydrogenase (dihydrolipoamide dehydrogenase) | dihydrolipoamide + NAD+ -> H+ + lipoamide + NADH | cytosol | 1.8.1.4 | SC3_RS12335 or SC3_RS20665 | -
alcohol dehydrogenase (ethanol) | Ethanol + NAD+ <-> Acetaldehyde + H+ + NADH | cytosol | 1.1.1.1, 1.1.1.71 | SC3_RS14560 or SC3_RS10020 or SC3_RS13665 | -
6-phospho-beta-glucosidase | 6-Phospho-beta-D-glucosyl-(1,4)-D-glucose + H2O -> D-Glucose 6-phosphate + D-glucose | cytosol | 3.2.1.86 | SC3_RS12605 or SC3_RS07175 or SC3_RS13530 or SC3_RS07085 or SC3_RS07080 or SC3_RS11780 or SC3_RS17845 | -
aldose 1-epimerase (glucose), reversible | beta D-glucose <-> D-glucose | cytosol | 5.1.3.3 | SC3_RS10290 or SC3_RS10930 | -
Hexokinase (D-Glucose:ATP) | ATP + D-glucose -> ADP + D-Glucose 6-phosphate + H+ | cytosol | 2.7.1.1, 2.7.1.2 | SC3_RS18965 | -
Enolase | D-Glycerate 2-phosphate <-> H2O + Phosphoenolpyruvate | cytosol | 4.2.1.11 | 1157367.3.1866_3.peg | -
Pyruvate Kinase | ADP + H+ + Phosphoenolpyruvate -> ATP + Pyruvate | cytosol | 2.7.1.40 | 1157367.3.997_36.peg | -
L-Lactate Dehydrogenase | L-lactate + NAD+ <-> H+ + NADH + Pyruvate | cytosol | 1.1.1.27 | SC3_RS05235 or SC3_RS08810 | -
Pyruvate,phosphate dikinase. | ATP + phosphate + Pyruvate -> AMP + H+ + Phosphoenolpyruvate + Diphosphate | cytosol | 2.7.9.1 | SC3_RS10630 | -
fructose-1-phosphate kinase | ATP + D-Fructose 1-phosphate -> ADP + D-Fructose 1,6-bisphosphate + H+ | cytosol | 2.7.1.56 | (SC3_RS09190 or SC3_RS09070) and (SC3_RS14470 or SC3_RS09070) | -
ATPD-glucose 6-phosphotransferase | ATP + beta D-glucose -> ADP + beta-D-glucose 6-phosphate + H+ | cytosol | 2.7.1.1 | SC3_RS18965 | -
Phosphofructokinase | ATP + D-Tagatose 6-phosphate -> ADP + H+ + D-Tagatose 1,6-biphosphate | cytosol | 2.7.1.11 | ((SC3_RS14470 or SC3_RS09070) and (SC3_RS09190 or SC3_RS09070)) or SC3_RS10735 | -
Phosphoglycerate Mutase | D-Glycerate 2-phosphate <-> 3-Phospho-D-glycerate | cytosol | 5.4.2.1, 5.4.2.11, 5.4.2.12 | 1157367.3.188_33.peg | -

Subsystem: Glycolysis/gluconeogenesis